One subsystem of SRR9219923.asm1 (Gibbons-Lab/2021_microbiome_course_data), a genome-scale metabolic model of an organism or community that the file does not name: 17 reactions and 3 genes.
The model file names no subsystems; reactions are grouped by the subsystem or pathway that their identifiers have in BiGG, VMH, KEGG or MetaCyc, so a group may be only a fragment of its pathway.

- ATP + CoA + Tetradecenoate (n-C14:1) → AMP + Diphosphate + Tetradecenoyl-CoA (n-C14:1CoA) in the cytosol. Fatty acid  CoA ligase  tetradecenoate (EC 6.2.1.3), encoded by k141_41_8.
- ATP + CoA + Hexanoate (n-C6:0) → AMP + Hexanoyl-CoA (n-C6:0CoA) + Diphosphate in the cytosol. Fatty acid  CoA ligase  hexanoate, encoded by k141_41_8.
- H+ + Malonyl CoA → Acetyl-CoA + CO2 in the cytosol. Malonyl-CoA Decarboxylase cytoplasmic (EC 4.1.1.9), encoded by k141_250_13.
- Acetyl-CoA + 8 H+ + 3 Malonyl CoA + 6 NADPH → 3 CO2 + 4 CoA + 2 H2O + 6 NADP+ + Octanoate (n-C8:0) in the cytosol. Fatty acid synthase  n C80   lumped reaction (EC 2.3.1.85), encoded by k141_217_18.
- 3 H+ + Malonyl CoA + 2 NADPH + Octanoate (n-C8:0) → CO2 + CoA + Decanoate (n-C10:0) + H2O + 2 NADP+ in the cytosol. Fatty acid synthase  n C100 (EC 2.3.1.85), encoded by k141_217_18.
- Decanoate (n-C10:0) + 3 H+ + Malonyl CoA + 2 NADPH → CO2 + CoA + Dodecanoate (n-C12:0) + H2O + 2 NADP+ in the cytosol. Fatty acid synthase  n C120 (EC 2.3.1.85), encoded by k141_217_18.
- Dodecanoate (n-C12:0) + 3 H+ + Malonyl CoA + 2 NADPH → CO2 + CoA + H2O + 2 NADP+ + Tetradecanoate (n-C14:0) in the cytosol. Fatty acid synthase  n C140 (EC 2.3.1.85), encoded by k141_217_18.
- ATP + 7 CoA + 6 FAD + 6 H2O + 6 NAD+ + Tetradecanoate (n-C14:0) → 7 Acetyl-CoA + AMP + 6 FADH2 + 6 H+ + 6 NADH + Diphosphate in the cytosol. Fatty acid oxidation (tetradecanoate), no gene assigned.
- 3 H+ + Malonyl CoA + 2 NADPH + Tetradecanoate (n-C14:0) → CO2 + CoA + H2O + Hexadecanoate (n-C16:0) + 2 NADP+ in the cytosol. Fatty acid synthase  n C160 (EC 2.3.1.85), encoded by k141_217_18.
- 3 H+ + Hexadecanoate (n-C16:0) + Malonyl CoA + 2 NADPH → CO2 + CoA + H2O + 2 NADP+ + Octadecanoate (n-C18:0) in the cytosol. Fatty acid synthase  n C180 (EC 2.3.1.85), encoded by k141_217_18.
- ATP + 9 CoA + 8 FAD + 8 H2O + 8 NAD+ + Octadecanoate (n-C18:0) → 9 Acetyl-CoA + AMP + 8 FADH2 + 8 H+ + 8 NADH + Diphosphate in the cytosol. Fatty acid oxidation (octadecanoate), no gene assigned.
- 4 H+ + Hexadecanoate (n-C16:0) + Malonyl CoA + 3 NADPH + O2 → CO2 + CoA + 3 H2O + 3 NADP+ + Octadecenoate (n-C18:1) in the cytosol. Fatty acid synthase  n C181, encoded by k141_217_18.
- 4 H+ + Malonyl CoA + 3 NADPH + O2 + Tetradecanoate (n-C14:0) → CO2 + CoA + 3 H2O + Hexadecenoate (n-C16:1) + 3 NADP+ in the cytosol. Fatty acid synthase  n C161, encoded by k141_217_18.
- ATP + 8 CoA + 6 FAD + 7 H2O + Hexadecenoate (n-C16:1) + 7 NAD+ → 8 Acetyl-CoA + AMP + 6 FADH2 + 7 H+ + 7 NADH + Diphosphate in the cytosol. FAO11, no gene assigned.
- ATP + CoA + Dodecanoate (n-C12:0) → AMP + Dodecanoyl-CoA (n-C12:0CoA) + Diphosphate in the cytosol. Long-Chain-Fatty-Acid Coenzyme A Ligase, encoded by k141_41_8.
- H2O + Pentanoyl-CoA → CoA + H+ + Pentanoate in the cytosol. Fatty acid CoA thioesterase  pentanoate, no gene assigned.
- ATP + CoA + Pentanoate → AMP + Diphosphate + Pentanoyl-CoA in the cytosol. Fatty acid  CoA ligase  pentanoate, encoded by k141_41_8.

Genes: k141_41_8, k141_217_18, k141_250_13

Subsystem: Fatty Acid Metabolism